Citric acid cycle in Salmonella enterica subsp enterica serovar Enteritidis str 648902 6 8
Subsystem of AGORA2 Salmonella enterica subsp enterica serovar Enteritidis str 648902 6 8, a genome-scale metabolic model of Salmonella enterica subsp enterica serovar Enteritidis str 648902 6 8, version 2.01. It holds 23 reactions and 38 genes.

- Citrate <=> cis-Aconitate + H2O in the cytosol. aconitase (half-reaction A, Citrate hydro-lyase) (EC 4.2.1.3), encoded by SEEE0268_RS34950 or (SEEE0268_RS40230 and (WP_000099470.1 or SEEE0268_RS40230)).
- cis-Aconitate + H2O <=> Isocitrate in the cytosol. aconitase (half-reaction B, Isocitrate hydro-lyase) (EC 4.2.1.3), encoded by SEEE0268_RS34950 or (SEEE0268_RS40230 and (SEEE0268_RS40230 or WP_000099470.1)).
- Isocitrate + NAD+ => 2-Oxoglutarate + CO2 + NADH in the cytosol. isocitrate dehydrogenase NAD irreversible, no gene assigned.
- 2-Oxoglutarate + H+ + Thiamine diphosphate => 3-Carboxy-1-hydroxypropyl-ThPP + CO2 in the cytosol. 2-oxoglutarate dehydrogenase (EC 1.2.4.2), encoded by 984225.3.1449_12.peg or 984225.3.1450_11.peg or 984225.3.2230_13.peg.
- 3-Carboxy-1-hydroxypropyl-ThPP + lipoamide <=> S-Succinyldihydrolipoamide + Thiamine diphosphate in the cytosol. 3-Carboxy-1-hydroxypropyl-ThPP:lipoamide (EC 1.2.4.2), encoded by 984225.3.1449_12.peg or 984225.3.1450_11.peg or 984225.3.2230_13.peg.
- Isocitrate + NADP+ => 2-Oxoglutarate + CO2 + NADPH in the cytosol. Isocitrate Dehydrogenase (NADP) (EC 1.1.1.42), encoded by 984225.3.1320_7.peg.
- Isocitrate => glyoxylate + Succinate in the cytosol. Isocitrate lyase (EC 4.1.3.1), encoded by 984225.3.4745_41.peg.
- FAD + Succinate => FADH2 + Fumarate in the cytosol. succinate dehydrogenase, no gene assigned.
- Fumarate + Menaquinol 8 => Menaquinone 8 + Succinate in the cytosol. fumarate reductase (EC 1.3.99.1), encoded by 984225.3.4598_24.peg or 984225.3.4599_26.peg.
- Menaquinone 8 + Succinate => Fumarate + Menaquinol 8 in the cytosol. succinate dehydrogenase (irreversible) (menaquinone8), encoded by 984225.3.1453_33.peg or 984225.3.1454_29.peg.
- 2-Demethylmenaquinol 8 + Fumarate => 2-Demethylmenaquinone 8 + Succinate in the cytosol. fumarate reductase (EC 1.3.99.1), encoded by 984225.3.4598_24.peg or 984225.3.4599_26.peg.
- Ubiquinone-8 + Succinate => Fumarate + Ubiquinol-8 in the cytosol. succinate dehydrogenase (irreversible) (EC 1.3.5.2), encoded by 984225.3.1453_33.peg or 984225.3.1454_29.peg.
- Fumarate + Ubiquinol-8 => Ubiquinone-8 + Succinate in the cytosol. fumarate reductase (EC 1.3.99.1), no gene assigned.
- ATP + CoA + Succinate <=> ADP + phosphate + Succinyl-CoA in the cytosol. succinyl-CoA synthetase (ADP-forming) (EC 6.2.1.5), encoded by 984225.3.1447_20.peg or 984225.3.1448_21.peg.
- dihydrolipoamide + Succinyl-CoA => S-Succinyldihydrolipoamide + CoA in the cytosol. succinyl-CoA:enzyme N6-(dihydrolipoyl)lysine S-succinyltransferase, irreversible, encoded by 984225.3.1449_12.peg or 984225.3.1450_11.peg or 984225.3.2230_13.peg.
- Fumarate + H2O <=> L-malate in the cytosol. Fumarase (EC 4.2.1.2), encoded by 984225.3.3103_34.peg or 984225.3.3104_36.peg or 984225.3.4613_36.peg or 984225.3.4638_35.peg.
- L-malate + NAD+ <=> H+ + NADH + Oxaloacetate in the cytosol. Malate Dehydrogenase (EC 1.1.1.299, 1.1.1.37), encoded by 984225.3.4074_38.peg.
- ITP(3-) + Oxaloacetate => CO2 + IDP(3-) + Phosphoenolpyruvate in the cytosol. ITP oxaloacetate carboxy lyase adding ITP phosphoenolpyruvate forming, irreversible, encoded by WP_001575134.1 or SEEE0268_RS38270.
- Citrate + CoA + H+ <=> Acetyl-CoA + H2O + Oxaloacetate in the cytosol. Oxaloacetate synthase, reversible (EC 2.3.3.1, 2.3.3.3, 4.1.3.7), encoded by 984225.3.1455.peg.
- ATP + Oxaloacetate => ADP + CO2 + Phosphoenolpyruvate in the cytosol. phosphoenolpyruvate carboxykinase (EC 4.1.1.49), encoded by SEEE0268_RS42240.
- L-malate + NAD+ => CO2 + NADH + Pyruvate in the cytosol. malic enzyme (NAD) (EC 1.1.1.38), encoded by WP_000447951.1 or SEEE0268_RS39410.
- Citrate => Acetate + Oxaloacetate in the cytosol. Citrate Lyase (EC 4.1.3.6), encoded by (SEEE0268_RS34455 or SEEE0268_RS31820) or (SEEE0268_RS31825 or SEEE0268_RS34460) or (SEEE0268_RS31815 or SEEE0268_RS34450).
- FADH2 + Ubiquinone-8 <=> FAD + Ubiquinol-8 in the cytosol. succinate dehyrdogenase (EC 1.3.99.1), encoded by ((SEEE0268_RS31320 or SEEE0268_RS45825) and (SEEE0268_RS31325 or WP_000775561.1 or SEEE0268_RS45820)) or SEEE0268_RS31335 or SEEE0268_RS31330.

Genes: 984225.3.1449_12.peg, 984225.3.1450_11.peg, 984225.3.2230_13.peg, SEEE0268_RS34950, SEEE0268_RS40230, WP_000099470.1, SEEE0268_RS34455, SEEE0268_RS31820, SEEE0268_RS31825, SEEE0268_RS34460, SEEE0268_RS31815, SEEE0268_RS34450, 984225.3.4598_24.peg, 984225.3.4599_26.peg, 984225.3.3103_34.peg, 984225.3.3104_36.peg, 984225.3.4613_36.peg, 984225.3.4638_35.peg, 984225.3.1320_7.peg, 984225.3.4745_41.peg, 984225.3.4074_38.peg, WP_000447951.1, SEEE0268_RS39410, WP_001575134.1, SEEE0268_RS38270, 984225.3.1455.peg, SEEE0268_RS42240, SEEE0268_RS31320, SEEE0268_RS45825, SEEE0268_RS31325, WP_000775561.1, SEEE0268_RS45820, SEEE0268_RS31335, SEEE0268_RS31330, 984225.3.1453_33.peg, 984225.3.1454_29.peg, 984225.3.1447_20.peg, 984225.3.1448_21.peg